AGORA 1.03 Anaerostipes sp. 3_2_56FAA: Nucleotide salvage pathway
Organism: Anaerostipes sp. 3_2_56FAA
3 reactions and 2 genes.

reaction | equation | compartment | EC | gene rule | PMID
GUAPRT: Guanine Phosphoribosyltransferase | Guanine + 5-Phospho-alpha-D-ribose 1-diphosphate → GMP + Diphosphate | cytosol | 2.4.2.22, 2.4.2.7, 2.4.2.8 | 665937.3.peg.518 | -
HXPRT: Hypoxanthine Phosphoribosyltransferase (Hypoxanthine) | Hypoxanthine + 5-Phospho-alpha-D-ribose 1-diphosphate → IMP + Diphosphate | cytosol | 2.4.2.8 | 665937.3.peg.518 | -
UPPRT: uracil phosphoribosyltransferase | 5-Phospho-alpha-D-ribose 1-diphosphate + uracil → Diphosphate + UMP | cytosol | 2.4.2.9 | 665937.3.peg.2682 | -